One subsystem of SuH2_transposed_filled_constrained (YahyaFarooqi/AntiGEM), a genome-scale metabolic model of Bacillus subtilis subsp. subtilis str. 168: 3 reactions and 4 genes.
The model file names no subsystems; reactions are grouped by the subsystem or pathway that their identifiers have in BiGG, VMH, KEGG or MetaCyc, so a group may be only a fragment of its pathway.

- 4-Methyl-2-oxopentanoate + CoA + NAD+ <=> CO2 + Isovaleryl-CoA + NADH in the cytosol. 2-oxoisovalerate dehydrogenase (acylating; 4-methyl-2-oxopentaoate) (EC 1.2.1.25), encoded by bkdAA and bkdAB and bkdB and lpdV.
- 3-Methyl-2-oxobutanoate + CoA + NAD+ => CO2 + Isobutyryl-CoA + NADH in the cytosol. 2-oxoisovalerate dehydrogenase (acylating; 3-methyl-2-oxobutanoate) (EC 1.2.1.25), encoded by bkdAA and bkdAB and bkdB and lpdV.
- (S)-3-Methyl-2-oxopentanoate + CoA + NAD+ => 2-Methylbutanoyl-CoA + CO2 + NADH in the cytosol. 2-oxoisovalerate dehydrogenase (acylating; 3-methyl-2-oxopentanoate) (EC 1.2.1.25), encoded by bkdAA and bkdAB and bkdB and lpdV.

Subsystem: Valine, leucine and isoleucine degradation